Lactobacillus reuteri strain 117n (Tjmoutinho/Lactobacillus): Phenylalanine metabolism
Organism: Limosilactobacillus reuteri
5 reactions and 4 genes.
The model file names no subsystems; reactions are grouped by the subsystem or pathway that their identifiers have in BiGG, VMH, KEGG or MetaCyc, so a group may be only a fragment of its pathway.

1. 2-phenylacetamide amidohydrolase, EC 3.5.1.4
   H2O + H+ + 2-Phenylacetamide <=> NH3 + PACT  (cytosol)
   Genes: 1598_._328_._peg_._783

2. acetaldehyde:NAD+ oxidoreductase (CoA-acetylating), EC 1.2.1.10
   NAD + CoA + Acetaldehyde <=> NADH + Acetyl-CoA + H+  (cytosol)
   Genes: 1598_._328_._peg_._758

3. 2-Hydroxy-6-oxonona-2,4-diene-1,9-dioate succinylhydrolase, EC 3.7.1.-, 3.7.1.14
   H2O + 2-Hydroxy-6-oxonona-2,4-diene-1,9-dioate => Succinate + H+ + Oxopent-4-enoate  (cytosol)
   Genes: 1598_._328_._peg_._1891

4. 2-hydroxy-6-ketononotrienedioate hydrolase, EC 3.7.1.-, 3.7.1.14
   H2O + 2-Hydroxy-6-ketononatrienedioate => H+ + Fumarate + Oxopent-4-enoate  (cytosol)
   Genes: 1598_._328_._peg_._1891

5. (S)-3-hydroxyacyl-CoA:NAD+ oxidoreductase, EC 1.1.1.157, 1.1.1.35
   NAD + 4 H+ + (3S)-3-Hydroxyadipyl-CoA <=> NADH + 3-Oxoadipyl-CoA  (cytosol)
   Genes: 1598_._328_._peg_._96 or 1598_._328_._peg_._96

Genes: 1598_._328_._peg_._783, 1598_._328_._peg_._758, 1598_._328_._peg_._1891, 1598_._328_._peg_._96